82135.84 (emmamglass/bacterialvaginosis_interactions): Glutathione metabolism
Organism: Fannyhessea vaginae
3 reactions and 4 genes.
The model file names no subsystems; reactions are grouped by the subsystem or pathway that their identifiers have in BiGG, VMH, KEGG or MetaCyc, so a group may be only a fragment of its pathway.
Gene identifiers with a prefix, such as mpy:Mpsy_0445, appear to be sequence matches in KEGG and can belong to other species.

reaction | equation | compartment | EC | gene rule | PMID
Cytosol Aminopeptidase | R-S-Cysteinylglycine + H2O ⇌ R-S-Alanine + Glycine | cytosol | 3.4.11.1, 3.4.11.2, 3.4.11.23 | mpy:Mpsy_0445 or aur:HMPREF9243_0893 or lor:AYI71_04870 | -
L-cysteinylglycine dipeptidase | Cys-Gly + H2O ⇌ Glycine + L-Cysteine | cytosol | 3.4.11.1, 3.4.11.2, 3.4.11.23 | mpy:Mpsy_0445 or aur:HMPREF9243_0893 or lor:AYI71_04870 | -
S-adenosylmethioninamine:cadaverine 3-aminopropyltransferase | Cadaverine + S-Adenosylmethioninamine ⇌ Aminopropylcadaverine + H+ + 5-Methylthioadenosine | cytosol | 2.5.1.16 | pcat:Pcatena_13320 | -